filtered-Reactions.tbl (DriesClose/Validation-PaRMMoSaHN): uracil degradation I (reductive)
Organism: an organism or community that the file does not name
6 reactions and 5 genes.

1. 5,6-Dihydrouracil:NADP+ oxidoreductase, EC 1.3.1.2
   NADP + Hydrouracil <-> H+ + NADPH + Uracil  (cytosol)
   Genes: HFBJIN_03580 or HFBJIN_07940 or HFBJIN_09455 or HFBJIN_11375
   KEGG R00978; MetaNetX MNXR97814

2. 5,6-Dihydrothymine:NADP+ oxidoreductase, EC 1.3.1.2
   NADP + Dihydrothymine <-> H+ + NADPH + Thymine  (cytosol)
   Genes: HFBJIN_03580 or HFBJIN_07940 or HFBJIN_09455 or HFBJIN_11375
   MetaNetX MNXR97815

3. 5,6-Dihydrouracil amidohydrolase, EC 3.5.2.2
   H2O + Hydrouracil -> H+ + 3-Ureidopropanoate  (cytosol)
   Genes: HFBJIN_10255
   KEGG R02269; MetaNetX MNXR97432

4. 5,6-Dihydrothymine amidohydrolase, EC 3.5.2.2
   H2O + Dihydrothymine <-> H+ + 3-Ureidoisobutyrate  (cytosol)
   Genes: HFBJIN_10255

5. 5,6-dihydro-5-fluorouracil:NADP+ 5-oxidoreductase, EC 1.3.1.2
   H+ + NADPH + 5-FU <-> NADP + 5-Fluorodihydrouracil  (cytosol)
   Genes: HFBJIN_03580 or HFBJIN_07940 or HFBJIN_09455 or HFBJIN_11375
   KEGG R08226; MetaNetX MNXR95070

6. 5,6-dihydro-5-fluorouracil amidohydrolase, EC 3.5.2.2
   H2O + 5-Fluorodihydrouracil <-> H+ + 2-Fluoro-3-ureidopropionic acid  (cytosol)
   Genes: HFBJIN_10255
   KEGG R08227; MetaNetX MNXR95055